One subsystem of Path2Models BMID000000140747, a genome-scale metabolic model of Geobacter lovleyi (strain ATCC BAA-1151 / DSM 17278 / SZ): 1 reaction and 1 gene.
The model assigns no subsystems; reactions are grouped by the KEGG pathway of their KEGG reaction, so a group may be only a fragment of its pathway. Arrows are two-way because the pipeline did not curate directions.

1. Phosphatidylcholine 2-acylhydrolase, EC 3.1.1.4
   arachidonate + 1-acylglycerophosphocholine <-> a 1,2-diacyl-sn-glycero-3-phosphocholine + H2O  (intracellular)
   Genes: Glov_3432

Subsystem: Arachidonic acid metabolism